# Cardiolipin Biosynthesis CL(20:4(5Z,8Z,11Z,14Z)/14:0/22:5(4Z,7Z,10Z,13Z,16Z)/18:0) (SMP0672553)

Organism: Rattus norvegicus
Category: Metabolite Pathway / Metabolic
Propagated by homology from SMP022931

## Description
Cardiolipin (CL) is an important component of the inner mitochondrial membrane where it constitutes about 20% of the total lipid composition. It is essential for the optimal function of numerous enzymes that are involved in mitochondrial energy metabolism (Wikipedia). Cardiolipin biosynthesis occurs mainly in the mitochondria, but there also exists an alternative synthesis route for CDP-diacylglycerol that takes place in the endoplasmic reticulum. This second route may supplement this pathway. All membrane-localized enzymes are coloured dark green in the image. First, dihydroxyacetone phosphate (or glycerone phosphate) from glycolysis is used by the cytosolic enzyme glycerol-3-phosphate dehydrogenase [NAD(+)] to synthesize sn-glycerol 3-phosphate. Second, the mitochondrial outer membrane enzyme glycerol-3-phosphate acyltransferase esterifies an acyl-group to the sn-1 position of sn-glycerol 3-phosphate to form 1-acyl-sn-glycerol 3-phosphate (lysophosphatidic acid or LPA). Third, the enzyme 1-acyl-sn-glycerol-3-phosphate acyltransferase converts LPA into phosphatidic acid (PA or 1,2-diacyl-sn-glycerol 3-phosphate) by esterifying an acyl-group to the sn-2 position of the glycerol backbone. PA is then transferred to the inner mitochondrial membrane to continue cardiolipin synthesis. Fourth, magnesium-dependent phosphatidate cytidylyltransferase catalyzes the conversion of PA into CDP-diacylglycerol. Fifth, CDP-diacylglycerol--glycerol-3-phosphate 3-phosphatidyltransferase synthesizes phosphatidylglycerophosphate (PGP). Sixth, phosphatidylglycerophosphatase and protein-tyrosine phosphatase dephosphorylates PGP to form phosphatidylglycerol (PG). Last, cardiolipin synthase catalyzes the synthesis of cardiolipin by transferring a phosphatidyl group from a second CDP-diacylglycerol to PG. It requires a divalent metal cation cofactor.

## References
PMID 15057822, PMID 22673903, PMID 15489334, PMID 15632090